adenosine nucleotides degradation I in an organism or community that the file does not name
Subsystem of C_acetobutylicum (DriesClose/Validation-PaRMMoSaHN), a genome-scale metabolic model of an organism or community that the file does not name. It holds 18 reactions and 3 genes.

- H2O + H+ + AMP => NH3 + IMP in the cytosol. AMP aminohydrolase (EC 3.5.4.17, 3.5.4.6), encoded by BCPNCO_15355.
- H2O + IMP => Phosphate + Inosine in the cytosol. Inosine 5'-monophosphate phosphohydrolase (EC 3.1.3.5), encoded by BCPNCO_02325.
- H2O + NAD + IMP <=> H+ + NADH + XMP in the cytosol. IMP:NAD+ oxidoreductase (EC 1.1.1.205, 1.2.1.14), encoded by BCPNCO_13850.
- H2O + XMP => Phosphate + Xanthosine in the cytosol. Xanthosine 5'-phosphate phosphohydrolase (EC 3.1.3.5), encoded by BCPNCO_02325.
- H2O + AMP => Phosphate + Adenosine in the cytosol. Adenosine 5'-monophosphate phosphohydrolase (EC 3.1.3.5), encoded by BCPNCO_02325.
- H2O + CMP => Phosphate + Cytidine in the cytosol. Cytidine-5'-monophosphate phosphohydrolase (EC 3.1.3.5), encoded by BCPNCO_02325.
- H2O + UMP => Phosphate + Uridine in the cytosol. Uridine 5'-monophosphate phosphohydrolase (EC 3.1.3.5), encoded by BCPNCO_02325.
- H2O + GMP => Phosphate + Guanosine in the cytosol. Guanosine 5'-monophosphate phosphohydrolase (EC 3.1.3.5), encoded by BCPNCO_02325.
- H2O + dTMP => Phosphate + Thymidine in the cytosol. Thymidylate 5'-phosphohydrolase (EC 3.1.3.5), encoded by BCPNCO_02325.
- H2O + dCMP => Phosphate + Deoxycytidine in the cytosol. 2'-Deoxycytidine 5'-monophosphate phosphohydrolase (EC 3.1.3.5), encoded by BCPNCO_02325.
- H2O + dGMP => Phosphate + Deoxyguanosine in the cytosol. 2'-Deoxyguanosine 5'-monophosphate phosphohydrolase (EC 3.1.3.5), encoded by BCPNCO_02325.
- H2O + dAMP => Phosphate + Deoxyadenosine in the cytosol. 2'-Deoxyadenosine 5'-monophosphate phosphohydrolase (EC 3.1.3.5), encoded by BCPNCO_02325.
- H2O + dUMP => Phosphate + Deoxyuridine in the cytosol. 2'-Deoxyuridine 5'-monophosphate phosphohydrolase (EC 3.1.3.5), encoded by BCPNCO_02325.
- H2O + Nicotinamide ribonucleotide => Phosphate + N-Ribosylnicotinamide in the cytosol. Nicotinamide ribonucleotide phosphohydrolase (EC 3.1.3.5), encoded by BCPNCO_02325.
- H2O + Nicotinate ribonucleotide => Phosphate + Nicotinate D-ribonucleoside in the cytosol. Nicotinate D-ribonucleotide phosphohydrolase (EC 3.1.3.5), encoded by BCPNCO_02325.
- H2O + 5'-Ribonucleotide => Phosphate + H+ + Ribonucleoside in the cytosol. 5'-ribonucleotide phosphohydrolase (EC 3.1.3.5), encoded by BCPNCO_02325.
- H2O + dIMP => Phosphate + Deoxyinosine in the cytosol. 5'-nucleotidase (dIMP) (EC 3.1.3.5), encoded by BCPNCO_02325.
- H2O + NAD + 6-Thioinosine 5'-monophosphate <=> H+ + NADH + 6-Thioxanthine 5'-monophosphate in the cytosol. 6-thioinosine 5'-monophosphate:NAD+ oxidoreductase (EC 1.1.1.205, 1.2.1.14), encoded by BCPNCO_13850.